Butanoate metabolism in Escherichia coli O104 H4 str Ec11 4987
Subsystem of AGORA2 Escherichia coli O104 H4 str Ec11 4987, a genome-scale metabolic model of Escherichia coli O104 H4 str Ec11 4987, version 2.01. It holds 9 reactions and 8 genes.

reaction | equation | compartment | EC | gene rule | PMID
(S)-3-Hydroxybutanoyl-coa[c] 3-epimerase | (S)-3-hydroxybutanoyl-CoA(4-) ⇌ (R)-3-hydroxybutanoyl-CoA(4-) | cytosol | 5.1.2.3 | (BAE69_RS13595 or BAE69_RS04865) or (BAE69_RS04865 or BAE69_RS13595) | -
Acetyl-CoA:acetoacetyl-CoA transferase, reversible | Acetoacetyl-CoA + Acetate ⇌ Acetoacetate + Acetyl-CoA | cytosol | 2.8.3.8 | BAE69_RS00740 and BAE69_RS00740 | -
(R)-3-Hydroxybutanoate:NAD+ oxidoreductase | (R)-3-hydroxybutyrate + NAD+ ⇌ Acetoacetate + H+ + NADH | cytosol | 1.1.1.30 | BAE69_RS06870 | -
Acetyl-CoA:butyrate-CoA transferase, reversible | Acetate + Butanoyl-CoA ⇌ Acetyl-CoA + Butyrate | cytosol | 2.8.3.8 | BAE69_RS00740 and BAE69_RS00740 | -
glutaryl-CoA dehydrogenase | FAD + glutaryl-CoA(5-) + H+ → crotonoyl-CoA(4-) + CO2 + FADH2 | cytosol | 1.3.8.6 | - | -
acyl-CoA dehydrogenase (butanoyl-CoA) | crotonoyl-CoA(4-) + H+ + NADH ⇌ Butanoyl-CoA + NAD+ | cytosol | 1.3.8.1 | BAE69_RS18055 | -
malate decarboxylating oxidoreductase (decarboxylating) | D-Malate + NAD+ → CO2 + NADH + Pyruvate | cytosol | 1.1.1.83 | BAE69_RS01575 and BAE69_RS01575 | -
succinate-semialdehyde dehydrogenase (NAD), reversible | H2O + NAD+ + Succinic semialdehyde ⇌ 2 H+ + NADH + Succinate | cytosol | 1.2.1.16, 1.2.1.24 | BAE69_RS25910 | -
succinate-semialdehyde dehydrogenase (NADP), reversible | H2O + NADP+ + Succinic semialdehyde ⇌ 2 H+ + NADPH + Succinate | cytosol | 1.2.1.16 | BAE69_RS06475 | -

Genes: BAE69_RS13595, BAE69_RS04865, BAE69_RS00740, BAE69_RS18055, BAE69_RS06870, BAE69_RS01575, BAE69_RS25910, BAE69_RS06475